# Tryptophan metabolism - Patiriisocius sp. Uisw_017
KEGG pathway pati00380
Organism: Patiriisocius sp. Uisw_017 (Prokaryotes > Bacteria > Bacteroidota > Patiriisocius)
Genes are placed on KEGG's reference pathway by orthology. The organism may not use every step.
Only part of this genome's gene assignments is listed here.
Class: Metabolism > Amino acid metabolism

## Reactions
  2-Oxoadipate => Glutaryl-CoA. 2-Oxoadipate + CoA + NAD+ <=> Glutaryl-CoA + CO2 + NADH + H+ (R01933, EC 1.2.1.-). Catalysed by dihydrolipoyl dehydrogenase: lpdA (ABXT67_11890), lpdA (ABXT67_15045).
